Pathway: Oxidative phosphorylation - Amycolatopsis sp. AA4
KEGG pathway amyc00190
Organism: Amycolatopsis sp. AA4 (Prokaryotes > Bacteria > Actinomycetota > Amycolatopsis)
Genes are placed on KEGG's reference pathway by orthology. The organism may not use every step.
Class: Metabolism > Energy metabolism

Reactions
  Succinate + Quinone => Fumarate + Hydroquinone. Quinone + Succinate <=> Hydroquinone + Fumarate (R02164, EC 1.3.5.1). Catalysed by succinate dehydrogenase flavoprotein subunit: sdhA (CU254_19950), CU254_02800, CU254_09650; succinate dehydrogenase iron-sulfur subunit: CU254_19955, CU254_02795, CU254_09655; succinate dehydrogenase cytochrome b subunit: CU254_19945, sdhC (CU254_02810); succinate dehydrogenase membrane anchor subunit: CU254_02805.
  Ubiquinone + NADH + H+ => Ubiquinol + NAD+. Ubiquinone + NADH + H+ + 4 H+ <=> Ubiquinol + NAD+ + 4 H+ (R11945, EC 7.1.1.2). Catalysed by NADH-quinone oxidoreductase subunit A: CU254_01340; NADH-quinone oxidoreductase subunit B: CU254_01345; NADH-quinone oxidoreductase subunit C: CU254_01350; NADH-quinone oxidoreductase subunit D: CU254_01355; NADH-quinone oxidoreductase subunit E: CU254_01360; NADH-quinone oxidoreductase subunit F: CU254_01365; NADH-quinone oxidoreductase subunit G: CU254_01370; NADH-quinone oxidoreductase subunit H: CU254_01375; NADH-quinone oxidoreductase subunit I: CU254_01380; NADH-quinone oxidoreductase subunit J: CU254_01385; NADH-quinone oxidoreductase subunit K: CU254_01390; NADH-quinone oxidoreductase subunit L: CU254_01395; NADH-quinone oxidoreductase subunit M: CU254_01400; NADH-quinone oxidoreductase subunit N: CU254_01405.

Other genes on the map
  CU254_33515: NAD(P)/FAD-dependent oxidoreductase [K03885; EC 1.6.5.9]
  CU254_16530: NAD(P)/FAD-dependent oxidoreductase [K03885; EC 1.6.5.9]
  CU254_31675: hypothetical protein [K03885; EC 1.6.5.9]
  CU254_08905: menaquinol-cytochrome C reductase [K03890; EC 7.1.1.8]
  CU254_08910: cytochrome bc complex cytochrome b subunit [K03891; EC 7.1.1.8]
  CU254_08900: cytochrome C [K03889; EC 7.1.1.8]
  CU254_11745: protoheme IX farnesyltransferase [K02257; EC 2.5.1.141]
  CU254_08865: cytochrome c oxidase subunit 4 [K27109; EC 7.1.1.9]
  CU254_08895: heme-copper oxidase subunit III [K02276; EC 7.1.1.9]
  ctaD (CU254_31100): cytochrome c oxidase subunit I [K02274; EC 7.1.1.9]
  ctaD (CU254_14305): cytochrome c oxidase subunit I [K02274; EC 7.1.1.9]
  CU254_08860: cytochrome C oxidase subunit II [K02275; EC 7.1.1.9]
  CU254_11785: heme A synthase [K02259; EC 1.17.99.9]
  CU254_03695: cytochrome ubiquinol oxidase subunit I [K00425; EC 7.1.1.7]
  CU254_40100: cytochrome ubiquinol oxidase subunit I [K00425; EC 7.1.1.7]
  CU254_03690: cytochrome BD oxidase subunit II [K00426; EC 7.1.1.7]
  cydB (CU254_40105): cytochrome d ubiquinol oxidase subunit II [K00426; EC 7.1.1.7]
  CU254_31310: F0F1 ATP synthase subunit alpha [K02111; EC 7.1.2.2, 7.2.2.1]
  atpD (CU254_31300): F0F1 ATP synthase subunit beta [K02112; EC 7.1.2.2, 7.2.2.1]
  CU254_31305: F0F1 ATP synthase subunit gamma [K02115]
  CU254_31315: F0F1 ATP synthase subunit delta [K02113]
  CU254_31295: F0F1 ATP synthase subunit epsilon [K02114]
  atpB (CU254_31330): ATP synthase F0 subunit A [K02108]
  CU254_31320: F0F1 ATP synthase subunit B [K02109]
  CU254_31325: ATP F0F1 synthase subunit C [K02110]
  CU254_36420: inorganic pyrophosphatase [K01507; EC 3.6.1.1]
  CU254_07040: RNA degradosome polyphosphate kinase [K00937; EC 2.7.4.1]
  ppk2 (CU254_40775): polyphosphate kinase 2 [K22468; EC 2.7.4.34]

Modules complete in this genome
  NADH:quinone oxidoreductase, prokaryotes (M00144)
  Succinate dehydrogenase, prokaryotes (M00149)
  Cytochrome bc1 complex respiratory unit (M00151)
  Cytochrome c oxidase, prokaryotes (M00155)
  F-type ATPase, prokaryotes and chloroplasts (M00157)
